One subsystem of Path2Models BMID000000141396, a genome-scale metabolic model of Liberibacter asiaticus (strain psy62): 22 reactions and 25 genes.
The model assigns no subsystems; reactions are grouped by the KEGG pathway of their KEGG reaction, so a group may be only a fragment of its pathway. Arrows are two-way because the pipeline did not curate directions.

1. 10-Formyltetrahydrofolate:L-methionyl-tRNA N-formyltransferase, EC 2.1.2.9
   (6S)-5,6,7,8-tetrahydrofolate + N-formylmethionyl-tRNA(fMet) ⇌ 10-formyltetrahydrofolate(2-) + Met-tRNA(Met)  (intracellular)
   Genes: CLIBASIA_00905
   KEGG R03940

2. L-Methionine:tRNAMet ligase (AMP-forming), EC 6.1.1.10
   H(+) + diphosphate(3-) + AMP + Met-tRNA(Met) ⇌ ATP + L-methionine zwitterion + tRNA(Met)  (intracellular)
   Genes: CLIBASIA_00505
   KEGG R03659

3. L-Cysteine:tRNA(Cys) ligase (AMP-forming), EC 6.1.1.16
   H(+) + ATP + L-cysteine zwitterion + tRNA(Cys) ⇌ diphosphate(3-) + AMP + L-cysteinyl-tRNA(Cys)  (intracellular)
   Genes: CLIBASIA_02300
   KEGG R03650

4. L-glutamate:tRNA(Glu) ligase (AMP-forming), EC 6.1.1.17, 6.1.1.24
   ATP + L-glutamate + tRNA(Glu) ⇌ diphosphate(3-) + AMP + L-glutamyl-tRNA(Glu)  (intracellular)
   Genes: CLIBASIA_05095
   KEGG R05578

5. Glu-tRNA(Gln):L-glutamine amido-ligase(ADP-forming), EC 6.3.5.7
   H2O + ATP + L-glutamine zwitterion + L-glutamyl-tRNA(Glu) ⇌ 2 H(+) + ADP + L-glutamate + Gln-tRNA(Gln) + phosphate  (intracellular)
   Genes: CLIBASIA_04390 or CLIBASIA_04395 or CLIBASIA_04400
   KEGG R03905

6. Asp-tRNA(Asn):L-glutamine amido-ligase (ADP-forming), EC 6.3.5.6
   H2O + ATP + L-glutamine zwitterion + L-aspartyl-tRNA(Asn) ⇌ 2 H(+) + ADP + L-glutamate + Asn-tRNA(Asn) + phosphate  (intracellular)
   Genes: CLIBASIA_04390 or CLIBASIA_04395 or CLIBASIA_04400
   KEGG R04212

7. L-Isoleucine:tRNA(Ile) ligase (AMP-forming), EC 6.1.1.5
   H(+) + diphosphate(3-) + AMP + L-isoleucyl-tRNA(Ile) ⇌ L-isoleucine zwitterion + ATP + tRNA(Ile)  (intracellular)
   Genes: CLIBASIA_01650
   KEGG R03656

8. L-Histidine:tRNA(His) ligase (AMP-forming), EC 6.1.1.21
   H(+) + diphosphate(3-) + AMP + L-histidyl-tRNA(His) ⇌ L-histidine zwitterion + ATP + tRNA(His)  (intracellular)
   Genes: CLIBASIA_04135
   KEGG R03655

9. L-Phenylalanine:tRNA(Ala) ligase (AMP-forming), EC 6.1.1.20
   H(+) + diphosphate(3-) + AMP + L-phenylalanyl-tRNA(Phe) ⇌ ATP + tRNA(Phe) + L-phenylalanine  (intracellular)
   Genes: CLIBASIA_01005 or CLIBASIA_01010
   KEGG R03660

10. L-Arginine:tRNA(Arg) ligase (AMP-forming), EC 6.1.1.19
   2 H(+) + diphosphate(3-) + AMP + Arg-tRNA(Arg) ⇌ ATP + L-argininium(1+) + tRNA(Arg)  (intracellular)
   Genes: CLIBASIA_00850
   KEGG R03646

11. glycine:tRNA(Gly) ligase (AMP-forming), EC 6.1.1.14
   H(+) + diphosphate(3-) + AMP + glycyl-tRNA(Gly) ⇌ glycine + ATP + tRNA(Gly)  (intracellular)
   Genes: CLIBASIA_03220 or CLIBASIA_04980
   KEGG R03654

12. L-Aspartate:tRNA(Asp) ligase (AMP-forming), EC 6.1.1.12, 6.1.1.23
   ATP + L-aspartate(1-) + tRNA(Asp) ⇌ diphosphate(3-) + AMP + L-aspartyl-tRNA(Asn)  (intracellular)
   Genes: CLIBASIA_01520
   KEGG R05577

13. L-Serine:tRNA(Ser) ligase (AMP-forming), EC 6.1.1.11
   H(+) + diphosphate(3-) + AMP + L-seryl-tRNA(Ser) ⇌ ATP + L-serine + tRNA(Ser)  (intracellular)
   Genes: CLIBASIA_02835
   KEGG R03662

14. L-serine:tRNASec ligase (AMP-forming), EC 6.1.1.11
   H(+) + ATP + L-serine + tRNA(Sec) ⇌ diphosphate(3-) + AMP + L-seryl-tRNA(Sec)  (intracellular)
   Genes: CLIBASIA_02835
   KEGG R08218

15. L-Valine:tRNAVal ligase (AMP-forming), EC 6.1.1.9
   H(+) + diphosphate(3-) + AMP + L-valyl-tRNA(Val) ⇌ L-valine zwitterion + ATP + tRNA(Val)  (intracellular)
   Genes: CLIBASIA_04160
   KEGG R03665

16. L-Alanine:tRNA(Ala) ligase (AMP-forming), EC 6.1.1.7
   H(+) + diphosphate(3-) + AMP + Ala-tRNA(Ala) ⇌ ATP + L-alanine zwitterion + tRNA(Ala)  (intracellular)
   Genes: CLIBASIA_00380
   KEGG R03038

17. L-Lysine:tRNALys ligase (AMP-forming), EC 6.1.1.6
   H(+) + ATP + L-lysinium(1+) + MNXM95609 ⇌ diphosphate(3-) + AMP + L-lysyl-tRNA(Lys)  (intracellular)
   Genes: CLIBASIA_04840 or CLIBASIA_05100
   KEGG R03658

18. L-Leucine:tRNA(Leu) ligase (AMP-forming), EC 6.1.1.4
   H(+) + diphosphate(3-) + AMP + Leu-tRNA(Leu) ⇌ L-leucine zwitterion + ATP + tRNA(Leu)  (intracellular)
   Genes: CLIBASIA_03465
   KEGG R03657

19. L-Threonine:tRNA(Thr) ligase (AMP-forming), EC 6.1.1.3
   H(+) + diphosphate(3-) + AMP + L-threonyl-tRNA(Thr) ⇌ L-threonine zwitterion + ATP + tRNA(Thr)  (intracellular)
   Genes: CLIBASIA_04525
   KEGG R03663

20. L-Tryptophan -tRNA(Trp) ligase (AMP-forming), EC 6.1.1.2
   H(+) + diphosphate(3-) + AMP + L-tryptophyl-tRNA(Trp) ⇌ ATP + tRNA(Trp) + L-tryptophan zwitterion  (intracellular)
   Genes: CLIBASIA_03425
   KEGG R03664

21. L-Tyrosine:tRNA(Tyr) ligase (AMP-forming), EC 6.1.1.1
   H(+) + diphosphate(3-) + AMP + L-tyrosyl-tRNA(Tyr) ⇌ ATP + L-tyrosine zwitterion + tRNA(Tyr)  (intracellular)
   Genes: CLIBASIA_04240
   KEGG R02918

22. L-proline:tRNA(Pro) ligase (AMP-forming), EC 6.1.1.15
   H(+) + diphosphate(3-) + AMP + L-prolyl-tRNA(Pro) ⇌ L-proline + ATP + tRNA(Pro)  (intracellular)
   Genes: CLIBASIA_03825
   KEGG R03661

Genes: CLIBASIA_00905, CLIBASIA_05095, CLIBASIA_01650, CLIBASIA_04135, CLIBASIA_01005, CLIBASIA_01010, CLIBASIA_00850, CLIBASIA_02300, CLIBASIA_03220, CLIBASIA_04980, CLIBASIA_01520, CLIBASIA_02835, CLIBASIA_00505, CLIBASIA_04160, CLIBASIA_00380, CLIBASIA_04840, CLIBASIA_05100, CLIBASIA_03465, CLIBASIA_04525, CLIBASIA_03425, CLIBASIA_04240, CLIBASIA_03825, CLIBASIA_04390, CLIBASIA_04395, CLIBASIA_04400

Subsystem: Aminoacyl-tRNA biosynthesis